Pyrimidine metabolism in Gardnerella vaginalis
Subsystem of 2702.479 (emmamglass/bacterialvaginosis_interactions), a genome-scale metabolic model of Gardnerella vaginalis. It holds 30 reactions and 31 genes.
The model file names no subsystems; reactions are grouped by the subsystem or pathway that their identifiers have in BiGG, VMH, KEGG or MetaCyc, so a group may be only a fragment of its pathway.
Identifiers like gvg:HMPREF0421_20757 are KEGG genes, often of other species, which seem to stand in for this genome's matching genes.

1. CARBPSYN-RXN, EC 6.3.5.5
   H2O + 2 ATP + L-Glutamine + H2CO3 → Carbamoylphosphate + 2 ADP + Phosphate + L-Glutamate + 2 H+  (cytosol)
   Genes: gvg:HMPREF0421_20757 or gvh:HMPREF9231_0806 or haxi:HAALTHF_04080n

2. ASPCARBTRANS-RXN, EC 2.1.3.2
   L-Aspartate + Carbamoylphosphate → Phosphate + H+ + N-Carbamoyl-L-aspartate  (cytosol)
   Genes: gvg:HMPREF0421_20748

3. Dihydroorotase, EC 3.5.2.3
   H+ + N-Carbamoyl-L-aspartate ⇌ H2O + S-Dihydroorotate  (cytosol)
   Genes: gvg:HMPREF0421_20749

4. (S)-dihydroorotate:quinone oxidoreductase, EC 1.3.5.2
   Chinone + S-Dihydroorotate ⇌ Orotate + Quinol  (cytosol)
   Genes: gvh:HMPREF9231_1161

5. OPRT, EC 2.4.2.10
   PPi + H+ + Orotidylic acid ⇌ PRPP + Orotate  (cytosol)
   Genes: bla:BLA_0674 or gvh:HMPREF9231_0811

6. UMP diphosphorylase, EC 2.4.2.9
   Uracil + PRPP → PPi + H+ + UMP  (cytosol)
   Genes: gvg:HMPREF0421_20089

7. Ump Kinase, EC 2.7.4.14, 2.7.4.22, 2.7.4.4
   ATP + H+ + UMP ⇌ ADP + UDP  (cytosol)
   Genes: gvg:HMPREF0421_20809 or ske:Sked_19860

8. dUTP:uridine 5'-phosphotransferase, EC 2.7.1.48
   Uridine + dUTP ⇌ H+ + UMP + dUDP  (cytosol)

9. dCTP:uridine 5'-phosphotransferase, EC 2.7.1.48
   Uridine + dCTP ⇌ H+ + UMP + dCDP  (cytosol)

10. dTTP:uridine 5'-phosphotransferase, EC 2.7.1.48
   Uridine + TTP ⇌ H+ + UMP + dTDP  (cytosol)

11. Thymidylate Kinase, EC 2.7.4.12, 2.7.4.13, 2.7.4.9
   dTMP + ATP + H+ ⇌ dTDP + ADP  (cytosol)
   Genes: gvg:HMPREF0421_20269

12. 2'-Deoxycytidine diphosphate:oxidized-thioredoxin 2'-oxidoreductase, EC 1.17.4.1
   CDP + trdrd ⇌ dCDP + H2O + trdox  (cytosol)
   Genes: gvh:HMPREF9231_0189 or mev:Metev_0772 or gvg:HMPREF0421_21333

13. Cytidylate Kinase, EC 2.7.4.14, 2.7.4.25
   dCMP + ATP + H+ ⇌ ADP + dCDP  (cytosol)
   Genes: ske:Sked_19860

14. 2'-Deoxyuridine 5'-diphosphate:oxidized-thioredoxin, EC 1.17.4.1
   UDP + trdrd ⇌ dUDP + trdox + H2O  (cytosol)
   Genes: gvh:HMPREF9231_0189 or mev:Metev_0772 or gvg:HMPREF0421_21333

15. ATP:dUMP phosphotransferase, EC 2.7.4.4, 2.7.4.9
   ATP + H+ + dUMP ⇌ ADP + dUDP  (cytosol)
   Genes: gvg:HMPREF0421_20269

16. Thioredoxin Reductase (Nadph), EC 1.6.4.5, 1.8.1.9
   NADPH + H+ + trdox ⇌ NADP + trdrd  (cytosol)
   Genes: cmr:Cycma_1744 or gvg:HMPREF0421_20118 or tsm:ASU32_13775

17. (S)-Dihydroorotate:Nad+ Oxidoreductase, EC 1.3.1.14, 1.3.3.2
   NAD + S-Dihydroorotate ⇌ NADH + H+ + Orotate  (cytosol)
   Genes: gvg:HMPREF0421_20752

18. P1,P4-Bis(5'-Uridyl)-Tetraphosphate Uridylohydrolase, EC 3.6.1.17
   UppppU + H2O → UMP + UTP + H+  (cytosol)
   Genes: pas:Pars_2202

19. CTP synthase, EC 6.3.4.2
   H2O + ATP + L-Glutamine + UTP → ADP + Phosphate + L-Glutamate + CTP + 2 H+  (cytosol)
   Genes: gvg:HMPREF0421_21084

20. CTP aminohydrolase, EC 3.5.4.13
   H2O + CTP + H+ ⇌ NH3 + UTP  (cytosol)
   Genes: gvh:HMPREF9231_0072

21. Utp:Ammonia Ligase (Adp-Forming), EC 6.3.4.2
   ATP + NH3 + UTP → ADP + Phosphate + CTP + 2 H+  (cytosol)
   Genes: gvg:HMPREF0421_21084

22. ODCase, EC 4.1.1.23
   Orotidylic acid + H+ → CO2 + UMP  (cytosol)
   Genes: gvg:HMPREF0421_20750 or gvh:HMPREF9231_0805

23. Cytidine-5'-Monophosphate Phosphoribohydrolase, EC 3.2.2.10
   H2O + CMP ⇌ Cytosine + alpha-D-Ribose 5-phosphate  (cytosol)
   Genes: prag:EKN56_03970

24. Dctp Deaminase, EC 3.5.4.13
   dCTP + H2O + H+ ⇌ dUTP + NH3  (cytosol)
   Genes: gvh:HMPREF9231_0072

25. Dutp Pyrophosphatase, EC 3.6.1.19, 3.6.1.23
   H2O + dUTP → dUMP + PPi + 2 H+  (cytosol)
   Genes: gvh:HMPREF9231_1158 or cst:CLOST_0588 or gvg:HMPREF0421_20624

26. 5,10-Methylenetetrahydrofolate:dUMP C-methyltransferase, EC 2.1.1.45
   5-10-Methylenetetrahydrofolate + dUMP → Dihydrofolate + dTMP  (cytosol)
   Genes: gvg:HMPREF0421_20547

27. Cytidylate Kinase, EC 2.7.4.14, 2.7.4.25
   ATP + CMP + H+ ⇌ ADP + CDP  (cytosol)
   Genes: ske:Sked_19860

28. deoxyuridine:orthophosphate 2-deoxy-D-ribosyltransferase, EC 2.4.2.1, 2.4.2.23, 2.4.2.3
   Deoxyuridine + Phosphate ⇌ Uracil + deoxyribose-1-phosphate  (cytosol)
   Genes: psyt:DSAG12_03462

29. Uridine:Phosphate Alpha-D-Ribosyltransferase, EC 2.4.2.2, 2.4.2.3
   Uridine + Phosphate ⇌ Uracil + Ribose 1-phosphate  (cytosol)
   Genes: psyt:DSAG12_03462

30. ATP:pseudouridine 5'-phosphotransferase, EC 2.7.1.83
   Pseudouridine + ATP ⇌ Pseudouridine 5'-phosphate + ADP + H+  (cytosol)
   Genes: gvg:HMPREF0421_21148